Benzoate degradation in Synechococcus sp. (strain CC9605)
Subsystem of Path2Models BMID000000140569, a genome-scale metabolic model of Synechococcus sp. (strain CC9605). It holds 9 reactions and 5 genes.
The model assigns no subsystems; reactions are grouped by the KEGG pathway of their KEGG reaction, so a group may be only a fragment of its pathway. Arrows are two-way because the pipeline did not curate directions.

1. 2-Carboxy-2,5-dihydro-5-oxofuran-2-acetate lyase (decyclizing) (MNXR3655_i), EC 5.5.1.2
   H(+) + 3-carboxy-cis,cis-muconate(3-) <=> 2-(carboxylatomethyl)-5-oxo-2,5-dihydro-2-furoate(2-)  (intracellular)
   Genes: MetaCyc_GJ7R_2259_MONOMER

2. 4-Carboxymuconolactone carboxy-lyase (MNXR228_i), EC 4.1.1.44
   H(+) + 2-(carboxylatomethyl)-5-oxo-2,5-dihydro-2-furoate(2-) <=> CO(2) + 5-oxo-4,5-dihydro-2-furylacetate  (intracellular)
   Genes: Syncc9605_0521 or MetaCyc_GJ7R_545_MONOMER

3. 4-carboxymethylbut-3-en-4-olide enol-lactonohydrolase (MNXR4008_i), EC 3.1.1.24
   H2O + 5-oxo-4,5-dihydro-2-furylacetate <=> H(+) + 3-oxoadipate  (intracellular)

4. 4-Oxalocrotonate carboxy-lyase (MNXR59375_i), EC 4.1.1.77
   H(+) + (3E)-2-oxohex-3-enedioate <=> CO(2) + 2-Hydroxy-2,4-pentadienoate  (intracellular)

5. 2-hydroxymuconate-semialdehyde formylhydrolase (MNXR55634_i), EC 3.7.1.9
   2-Hydroxymuconate semialdehyde + H2O <=> H(+) + formate + 2-Hydroxy-2,4-pentadienoate  (intracellular)
   Genes: MetaCyc_GJ7R_1665_MONOMER

6. Protocatechuate:oxygen 3,4-oxidoreductase (decyclizing) (MNXR4119_i), EC 1.13.11.3
   2 H(+) + 3-carboxy-cis,cis-muconate(3-) <=> 3,4-dihydroxybenzoate + dioxygen  (intracellular)

7. (S)-3-Hydroxybutanoyl-CoA hydro-lyase (MNXR1863_i), EC 4.2.1.-, 4.2.1.116, 4.2.1.17, 4.2.1.55
   H2O + crotonoyl-CoA(4-) <=> (S)-3-hydroxybutanoyl-CoA(4-)  (intracellular)

8. 2-Hydroxymuconate semialdehyde:NAD+ 6-oxidoreductase (MNXR55632_i), EC 1.2.1.-, 1.2.1.32, 1.2.1.85
   2-Hydroxymuconate semialdehyde + H2O + NAD(+) <=> H(+) + NADH(2-) + (3E)-2-oxohex-3-enedioate  (intracellular)

9. acetaldehyde:NAD+ oxidoreductase (CoA-acetylating) (MNXR353_i), EC 1.2.1.10
   H(+) + NADH(2-) + acetyl-CoA(4-) <=> CoA + acetaldehyde + NAD(+)  (intracellular)
   Genes: MetaCyc_GJ7R_519_MONOMER